161 (SBRG/bigg_models): Transport Outer Membrane Porin
Organism: an organism or community that the file does not name
18 reactions and 2 genes.

1. Deoxyribose transport via diffusion extracellular to periplasm
   2-Deoxy-D-ribose [extracellular] <=> 2-Deoxy-D-ribose [periplasm]
   Genes: SDY_0861

2. 3 Phospho D glycerate transport via diffusion extracellular to periplasm
   3-Phospho-D-glycerate [extracellular] <=> 3-Phospho-D-glycerate [periplasm]
   Genes: SDY_0861

3. Salmochelin SX via diffusion extracellular to periplasm
   Salmochelin-SX [extracellular] <=> Salmochelin-SX [periplasm]
   Genes: SDY_0861

4. Citrate transport via diffusion extracellular to periplasm
   Isocitrate [extracellular] <=> Isocitrate [periplasm]
   Genes: SDY_0861

5. L cystine transport via diffusion extracellular to periplasm
   L-Cystine [extracellular] <=> L-Cystine [periplasm]
   Genes: SDY_0861

6. Oxaloacetate transport via diffusion extracellular to periplasm, EC 5.3.2.2
   Oxaloacetate [extracellular] <=> Oxaloacetate [periplasm]
   Genes: SDY_0861

7. Tetrathionate transport via diffusion extracellular to periplasm
   Tetrathionate [extracellular] <=> Tetrathionate [periplasm]
   Genes: SDY_0861

8. D Tagatose transport via diffusion extracellular to periplasm
   D-Tagatose [extracellular] <=> D-Tagatose [periplasm]
   Genes: SDY_0861

9. Cisaconitat transport via diffusion extracellular to periplasm
   cis-Aconitate [extracellular] <=> cis-Aconitate [periplasm]
   Genes: SDY_0861

10. Aminoimidazole riboside transport via diffusion extracellular to periplasm
   Aminoimidazole-riboside [extracellular] <=> Aminoimidazole-riboside [periplasm]
   Genes: SDY_0861

11. AEP transport via diffusion extracellular to periplasm
   2-Aminoethylphosphonate [extracellular] <=> 2-Aminoethylphosphonate [periplasm]
   Genes: SDY_0861

12. D Glycerate 2 phosphate transport via diffusion extracellular to periplasm
   D-Glycerate-2-phosphate [extracellular] <=> D-Glycerate-2-phosphate [periplasm]
   Genes: SDY_0861

13. Formamide transport via diffusion extracellular to periplasm
   Formamide [extracellular] <=> Formamide [periplasm]
   Genes: SDY_0861

14. Cellobiose transport transport via diffusion extracellular to periplasm
   cellobiose [extracellular] <=> Cellobiose [periplasm]
   Genes: SDY_2328 or SDY_0861

15. Raffinose transport transport via diffusion extracellular to periplasm
   Raffinose [extracellular] <=> Raffinose [periplasm]
   Genes: SDY_2328 or SDY_0861

16. 3 hydroxyphenylacetic acid transport via diffusion extracellular to periplasm
   3 Hydroxyphenylacetic acid [extracellular] <=> 3 Hydroxyphenylacetic acid [periplasm]
   Genes: SDY_2328 or SDY_0861

17. D Galactosamine transport transport via diffusion extracellular to periplasm
   D Galactosamine [extracellular] <=> D Galactosamine [periplasm]
   Genes: SDY_2328 or SDY_0861

18. Salicin transport transport via diffusion extracellular to periplasm
   Salicin [extracellular] <=> Salicin [periplasm]
   Genes: SDY_2328 or SDY_0861